Methionine and cysteine metabolism in Bacillus cereus BAG1X1 3
Subsystem of AGORA2 Bacillus cereus BAG1X1 3, a genome-scale metabolic model of Bacillus cereus BAG1X1 3, version 2.01. It holds 40 reactions and 84 genes.

1. 2-Hydroxy-3-keto-5-methylthiopentenyl-1-phosphate isomerase (HKMPPI), EC 5.3.2.5
   2-Hydroxy-3-keto-5-methylthiopentenyl-1-phosphate => 2,3-diketo-5-methylthio-1-phosphopentane  (cytosol)
   Genes: ICG_RS07610 or WP_000014174.1

2. Acireductone Synthase (Homo Sapiens) (DKMPPD3)
   2,3-diketo-5-methylthio-1-phosphopentane + Water => 1,2-Dihydroxy-5-(Methylthio)Pent-1-En-3-One + proton + hydrogenphosphate  (cytosol)
   Genes: WP_000027450.1 or ICG_RS07605

3. Acireductone Dixoygenase 1 (Homo Sapiens) (DKMPPD2)
   1,2-Dihydroxy-5-(Methylthio)Pent-1-En-3-One + O2 => 2-keto-4-methylthiobutyrate + Formate + proton  (cytosol)
   Genes: ICG_RS07595

4. 2-keto-4-methylthiobutyrate transamination (UNK3), EC 2.6.1.5, 2.6.1.57
   2-keto-4-methylthiobutyrate + L-glutamate => 2-Oxoglutarate + L-methionine  (cytosol)
   Genes: ICG_RS07615

5. Methionine Adenosyltransferase (METAT), EC 2.5.1.6
   ATP + Water + L-methionine => S-Adenosyl-L-methionine + hydrogenphosphate + Diphosphate  (cytosol)
   Genes: ICG_RS04025

6. Methyltransferase (5MTHCYST), EC 2.1.1.-
   5 Methyltetrahydropteroyltri L glutamate + S-Adenosyl-L-homocysteine + proton <=> S-Adenosyl-L-methionine + Tetrahydropteroyltri L glutamate  (cytosol)
   Genes: ICG_RS07780

7. S-Adenosyl-L-methionine DNA cytosine-5--methyltransferase (AMETDNAMT)
   S-Adenosyl-L-methionine + DNA cytosine => S-Adenosyl-L-homocysteine + DNA 5-methylcytosine + proton  (cytosol)
   Genes: ICG_RS05940

8. Adenosylhomocysteinase (AHC), EC 3.3.1.1
   S-Adenosyl-L-homocysteine + Water <=> Adenosine + L-homocysteine  (cytosol)
   Genes: ICG_RS19290 or WP_001007296.1 or WP_000844904.1 or WP_000798735.1 or ICG_RS02420 or ICG_RS25475 or WP_000816790.1 or WP_001001096.1 or ICG_RS13255 or WP_000709522.1 or ICG_RS13250 or WP_000934365.1 or ICG_RS06485 or WP_000806343.1

9. O-Acetyl-L-homoserine acetate-lyase (AHSERL3), EC 2.5.1.49
   O-Acetyl-L-homoserine + Reduced thioredoxin + thiosulfate(2-) <=> Acetate + proton + L-homocysteine + Sulfite + Oxidized thioredoxin  (cytosol)
   Genes: ICG_RS00800 or ICG_RS06495

10. cysteine synthase (Thiosulfate) (CYSS3r), EC 2.5.1.47
   O-Acetyl-L-serine + Reduced thioredoxin + thiosulfate(2-) <=> Acetate + L-cysteine + proton + Sulfite + Oxidized thioredoxin  (cytosol)
   Genes: ICG_RS29830 or ICG_RS00055 or WP_001103865.1 or ICG_RS18470

11. Cysteine Desulfhydrase (CYSDS), EC 4.4.1.1
   L-cysteine + Water => Hydrogen sulfide + Ammonium + Pyruvate  (cytosol)
   Genes: ICG_RS05955 or (WP_000122287.1 or WP_001175866.1 or WP_000666961.1 or WP_001201901.1 or ICG_RS29835 or ICG_RS06490 or ICG_RS03250)

12. O-acetylhomoserine (thiol)-lyase (AHSERL2), EC 2.5.1.49
   O-Acetyl-L-homoserine + Hydrogen sulfide => Acetate + proton + L-homocysteine  (cytosol)
   Genes: 1053172.3.153.peg

13. Cystathionine Beta-Synthase (CYSTS), EC 4.2.1.22
   L-homocysteine + L-serine => L-cystathionine + Water  (cytosol)
   Genes: 1053172.3.10_5.peg or 1053172.3.1181_8.peg or 1053172.3.3779_5.peg or 1053172.3.6120_5.peg

14. Cystathionine G-Lyase (CYSTGL), EC 4.4.1.1
   L-cystathionine + Water => 2-Oxobutanoate + L-cysteine + Ammonium  (cytosol)
   Genes: ICG_RS05955

15. O-Acetyl-L-homoserine succinate-lyase (adding cysteine) (METB1), EC 2.5.1.48
   O-Acetyl-L-homoserine + L-cysteine => Acetate + L-cystathionine + proton  (cytosol)
   Genes: 1053172.3.1295.peg

16. cystathionine b-lyase (CYSTL), EC 4.4.1.8
   L-cystathionine + Water => L-homocysteine + Ammonium + Pyruvate  (cytosol)
   Genes: 1053172.3.1294_18.peg

17. homocysteine S-methyltransferase (HCYSMT), EC 2.1.1.10
   S-Adenosyl-L-methionine + L-homocysteine => S-Adenosyl-L-homocysteine + proton + L-methionine  (cytosol)
   Genes: 1053172.3.5679.peg

18. S-adenosylhomocysteine nucleosidase reversible (AHCYSNS_r), EC 3.2.2.9
   S-Adenosyl-L-homocysteine + Water <=> Adenine + S-Ribosyl-L-homocysteine  (cytosol)
   Genes: (ICG_RS15245 or ICG_RS13780 or WP_000739901.1 or ICG_RS05945 or ICG_RS13775) and (ICG_RS05945 or WP_002094647.1 or ICG_RS13775 or ICG_RS15245 or ICG_RS13780 or WP_033656589.1)

19. S-ribosylhomocysteine cleavage enzyme (RHCCE), EC 4.4.1.21
   S-Ribosyl-L-homocysteine => 4,5-dihydroxy-2,3-pentanedione + L-homocysteine  (cytosol)
   Genes: ICG_RS03850 or WP_001141371.1

20. Homocysteine Methyltransferase (HCYSMT2), EC 2.1.1.10
   L-homocysteine + S-Methyl-L-methionine => proton + 2 L-methionine  (cytosol)
   Genes: WP_000066226.1 or ICG_RS27785

21. methionine g lyase (METGL), EC 4.4.1.11
   Water + L-methionine => 2-Oxobutanoate + Methanethiol + Ammonium  (cytosol)
   Genes: WP_001046628.1

22. L-methionine methanethiol-lyase (METML)
   L-methionine <=> 2-Aminobut-2-enoate + Methanethiol  (cytosol)
   Genes: WP_001046628.1

23. L-methionine-S-oxide reductase, reversible (METSOXR1r), EC 1.8.4.13, 1.8.4.14
   L-Methionine Sulfoxide + Reduced thioredoxin <=> Water + L-methionine + Oxidized thioredoxin  (cytosol)
   Genes: ICG_RS18415 or ICG_RS00660

24. Methionine Synthase (METS), EC 2.1.1.13
   5-Methyltetrahydrofolate + L-homocysteine => proton + L-methionine + 5,6,7,8-Tetrahydrofolate  (cytosol)
   Genes: 1053172.3.1297.peg

25. 5 methyltetrahydropteroyltriglutamate homocysteine S methyltransferase (MTHPTGHM), EC 2.1.1.14
   5 Methyltetrahydropteroyltri L glutamate + L-homocysteine => L-methionine + Tetrahydropteroyltri L glutamate  (cytosol)
   Genes: 1053172.3.1563_18.peg

26. S-adenosyl-L-methionine:(S)-corytuberine N-methyltransferase (AMETNMT)
   S-Adenosyl-L-methionine + (S)-Corytuberine <=> S-Adenosyl-L-homocysteine + Magnoflorine  (cytosol)
   Genes: WP_000428761.1 or ICG_RS21295

27. 3-sulfolactate bisulfite-lyase (SLBSL)
   3-Sulfolactate <=> proton + Pyruvate + Sulfite  (cytosol)
   Genes: ICG_RS23165 or WP_000446752.1 or ICG_RS12970 or ICG_RS01895

28. 3-Mercaptopyruvate:Cyanide Sulfurtransferase (HMR_6515), EC 2.8.1.2
   3-mercaptopyruvate + Sulfite => Pyruvate + thiosulfate(2-)  (cytosol)
   Genes: ICG_RS07210

29. O-succinylhomoserine lyase reversible (SHSL1r), EC 4.2.99.9
   L-cysteine + O-Succinyl-L-homoserine <=> L-cystathionine + proton + Succinate  (cytosol)
   Genes: WP_000103904.1 or ICG_RS06495

30. cysteine synthase (CYSS), EC 2.5.1.47
   O-Acetyl-L-serine + Hydrogen sulfide => Acetate + L-cysteine + proton  (cytosol)
   Genes: 1053172.3.10_5.peg or 1053172.3.1181_8.peg or 1053172.3.3779_5.peg or 1053172.3.6120_5.peg

31. O-succinylhomoserine lyase (H2S), irreversible (SHSL2), EC 4.2.99.9
   Hydrogen sulfide + O-Succinyl-L-homoserine => proton + L-homocysteine + Succinate  (cytosol)
   Genes: ICG_RS00800

32. S-adenosyl-L-methionine:S-adenosyl-L-methionine 3-amino-3-carboxypropyltransferase (AMTH3A3CPT)
   3 S-Adenosyl-L-methionine <=> 3 5-Methylthioadenosine + 4 proton + Nicotianamine  (cytosol)
   Genes: ICG_RS00055 or ICG_RS29830 or WP_001103865.1 or ICG_RS18470

33. homoserine O-trans-acetylase (HSERTA), EC 2.3.1.31
   Acetyl-CoA + L-homoserine <=> O-Acetyl-L-homoserine + Coenzyme A  (cytosol)
   Genes: 1053172.3.825.peg

34. homoserine O-succinyltransferase (HSST), EC 2.3.1.46
   L-homoserine + Succinyl-CoA => Coenzyme A + O-Succinyl-L-homoserine  (cytosol)
   Genes: 1053172.3.154.peg

35. O-succinylhomoserine lyase (elimination) (SHSL4)
   Water + O-Succinyl-L-homoserine => 2-Oxobutanoate + proton + Ammonium + Succinate  (cytosol)
   Genes: ICG_RS06495 or WP_000103904.1

36. 3-Mercaptolactate:NAD+ Oxidoreductase (MCLOR), EC 1.1.1.27
   3-Mercaptolactate + Nicotinamide adenine dinucleotide <=> proton + 3-mercaptopyruvate + Nicotinamide adenine dinucleotide - reduced  (cytosol)
   Genes: ICG_RS03440 or WP_000715333.1 or ICG_RS18025 or ICG_RS02800 or WP_000715316.1 or WP_002094365.1

37. 3-Mercaptopyruvate Sulfurtransferase (MCPST), EC 2.8.1.2
   hydrogen cyanide + 3-mercaptopyruvate => proton + Pyruvate + thiocyanate  (cytosol)
   Genes: ICG_RS07210

38. RE3009C
   Phosphoadenosine phosphosulfate + Reduced thioredoxin => 2 proton + adenosine 3,5-bismonophosphate(4-) + Sulfite + Oxidized thioredoxin  (cytosol)
   Genes: ICG_RS20130 and ICG_RS20130

39. Serine acetyltransferase (EC 2.3.1.30) (SERATi)
   Acetyl-CoA + L-serine => O-Acetyl-L-serine + Coenzyme A  (cytosol)
   Genes: 1053172.3.1585_3.peg or 1053172.3.5404_1.peg

40. L-Serine Ammonia-Lyase Ec:4.3.1.17 (r0060)
   L-serine => Ammonium + Pyruvate  (cytosol)
   Genes: (ICG_RS07095 or ICG_RS27920) and (ICG_RS27925 or ICG_RS07100)

Genes: ICG_RS07780, ICG_RS19290, WP_001007296.1, WP_000844904.1, WP_000798735.1, ICG_RS02420, ICG_RS25475, WP_000816790.1, WP_001001096.1, ICG_RS13255, WP_000709522.1, ICG_RS13250, WP_000934365.1, ICG_RS06485, WP_000806343.1, ICG_RS15245, ICG_RS13780, WP_000739901.1, ICG_RS05945, ICG_RS13775, WP_002094647.1, WP_033656589.1, 1053172.3.153.peg, ICG_RS00800, ICG_RS06495, ICG_RS05940, WP_000428761.1, ICG_RS21295, ICG_RS00055, ICG_RS29830, WP_001103865.1, ICG_RS18470, ICG_RS05955, WP_000122287.1, WP_001175866.1, WP_000666961.1, WP_001201901.1, ICG_RS29835, ICG_RS06490, ICG_RS03250, 1053172.3.10_5.peg, 1053172.3.1181_8.peg, 1053172.3.3779_5.peg, 1053172.3.6120_5.peg, 1053172.3.1294_18.peg, ICG_RS07595, WP_000027450.1, ICG_RS07605, 1053172.3.5679.peg, WP_000066226.1, ICG_RS27785, ICG_RS07610, WP_000014174.1, ICG_RS07210, 1053172.3.825.peg, 1053172.3.154.peg, ICG_RS03440, WP_000715333.1, ICG_RS18025, ICG_RS02800, WP_000715316.1, WP_002094365.1, ICG_RS04025, 1053172.3.1295.peg, WP_001046628.1, 1053172.3.1297.peg, ICG_RS18415, ICG_RS00660, 1053172.3.1563_18.peg, ICG_RS20130, ICG_RS03850, WP_001141371.1, 1053172.3.1585_3.peg, 1053172.3.5404_1.peg, WP_000103904.1, ICG_RS23165, WP_000446752.1, ICG_RS12970, ICG_RS01895, ICG_RS07615, ICG_RS07095, ICG_RS27920, ICG_RS27925, ICG_RS07100